Glycolysis/gluconeogenesis in Citrobacter freundii ATCC 8090 = MTCC 1658
Subsystem of AGORA 1.03 Citrobacter freundii ATCC 8090 = MTCC 1658, a genome-scale metabolic model of Citrobacter freundii ATCC 8090 = MTCC 1658. It holds 38 reactions and 57 genes.

1. 6-phospho-beta-glucosidase, EC 3.2.1.86
   Water + Salicin 6-phosphate -> 2-(Hydroxymethyl)phenol + D-Glucose 6-phosphate  (cytosol)
   Genes: g.23271.CDS.2371 or g.23271.CDS.1955

2. alpha-D-Glucose 6-phosphate ketol-isomerase, EC 5.1.3.15, 5.3.1.9
   D-Glucose 6-phosphate <-> beta-D-glucose 6-phosphate  (cytosol)
   Genes: g.23271.CDS.4539 or g.23271.CDS.1995

3. beta-D-Glucose 6-phosphate ketol-isomerase, EC 5.3.1.9
   beta-D-glucose 6-phosphate <-> D-Fructose 6-phosphate  (cytosol)
   Genes: g.23271.CDS.4539 or g.23271.CDS.1995

4. Phosphofructokinase, EC 2.7.1.11
   ATP + D-Fructose 6-phosphate -> ADP + D-Fructose 1,6-bisphosphate + proton  (cytosol)
   Genes: 1006003.3.peg.3480 or 1006003.3.peg.3835

5. Fructose-Bisphosphate Aldolase, EC 4.1.2.13
   D-Fructose 1,6-bisphosphate <-> Dihydroxyacetone phosphate + Glyceraldehyde 3-phosphate  (cytosol)
   Genes: 1006003.3.peg.1935 or 1006003.3.peg.3262

6. Triose-Phosphate Isomerase, EC 5.3.1.1
   Dihydroxyacetone phosphate <-> Glyceraldehyde 3-phosphate  (cytosol)
   Genes: 1006003.3.peg.3485

7. Glyceraldehyde-3-Phosphate Dehydrogenase, EC 1.2.1.12, 1.2.1.59
   Glyceraldehyde 3-phosphate + Nicotinamide adenine dinucleotide + hydrogenphosphate <-> 3-Phospho-D-glyceroyl phosphate + proton + Nicotinamide adenine dinucleotide - reduced  (cytosol)
   Genes: 1006003.3.peg.3728 or 1006003.3.peg.3776 or 1006003.3.peg.710

8. Acylphosphatase, EC 3.6.1.7
   3-Phospho-D-glyceroyl phosphate + Water -> 3-Phospho-D-glycerate + proton + hydrogenphosphate  (cytosol)
   Genes: g.23271.CDS.149

9. Phosphoglycerate Kinase, EC 2.7.2.3
   3-Phospho-D-glycerate + ATP <-> 3-Phospho-D-glyceroyl phosphate + ADP  (cytosol)
   Genes: 1006003.3.peg.1934

10. Diphosphoglyceromutase, EC 5.4.2.4
   3-Phospho-D-glyceroyl phosphate <-> 2,3-bisphosphonato-D-glycerate(5-) + proton  (cytosol)
   Genes: g.23271.CDS.4201

11. D-Glyceraldehyde-3-phosphate:NADP+ oxidoreductase(phosphorylating)
   Glyceraldehyde 3-phosphate + Nicotinamide adenine dinucleotide phosphate + hydrogenphosphate <-> 3-Phospho-D-glyceroyl phosphate + proton + Nicotinamide adenine dinucleotide phosphate - reduced  (cytosol)
   Genes: g.23271.CDS.2571 or g.23271.CDS.192

12. Phosphoglycerate Mutase, EC 5.4.2.1, 5.4.2.11, 5.4.2.12
   D-Glycerate 2-phosphate <-> 3-Phospho-D-glycerate  (cytosol)
   Genes: 1006003.3.peg.1160 or 1006003.3.peg.1255 or 1006003.3.peg.1513

13. Fructose-Bisphosphatase, EC 3.1.3.11
   D-Fructose 1,6-bisphosphate + Water -> D-Fructose 6-phosphate + hydrogenphosphate  (cytosol)
   Genes: 1006003.3.peg.2831 or 1006003.3.peg.3490

14. Glucose-6-Phosphate Isomerase, EC 5.3.1.9
   D-Glucose 6-phosphate <-> D-Fructose 6-phosphate  (cytosol)
   Genes: 1006003.3.peg.1291 or 1006003.3.peg.1292 or 1006003.3.peg.4170

15. phosphoglucomutase
   beta D-Glucose 1-phosphate <-> beta-D-glucose 6-phosphate  (cytosol)
   Genes: ((g.23271.CDS.3095)) or ((g.23271.CDS.3095))

16. Phosphoglucomutase, EC 5.4.2.2, 5.4.2.5, 5.4.2.8
   D-Glucose 1-phosphate <-> D-Glucose 6-phosphate  (cytosol)
   Genes: ((g.23271.CDS.298)) or ((g.23271.CDS.3095))

17. Salicin 6 phosphate glucohydrolase
   Water + Salicin 6-phosphate -> 2-(Hydroxymethyl)phenol + beta-D-glucose 6-phosphate  (cytosol)
   Genes: ((g.23271.CDS.3885)) or ((g.23271.CDS.1955 or g.23271.CDS.2371)) or ((g.23271.CDS.2371 or g.23271.CDS.1955))

18. Arbutin 6-phosphate glucohydrolase, EC 3.2.1.86
   Arbutin 6-phosphate + Water -> D-Glucose 6-phosphate + Hydroquinone  (cytosol)
   Genes: g.23271.CDS.2371 or g.23271.CDS.1955

19. Arbutin 6-phosphate glucohydrolase
   Arbutin 6-phosphate + Water -> beta-D-glucose 6-phosphate + Hydroquinone  (cytosol)
   Genes: ((g.23271.CDS.3885)) or ((g.23271.CDS.1955 or g.23271.CDS.2371)) or ((g.23271.CDS.2371 or g.23271.CDS.1955))

20. Acetyl Coenzyme A Synthetase, EC 6.2.1.1
   acetate + ATP + Coenzyme A -> Acetyl-CoA + AMP + Diphosphate  (cytosol)
   Genes: 1006003.3.peg.1133

21. pyruvate dehydrogenase (dihydrolipoamide) reversible, EC 2.3.1.12, 2.3.1.168
   S-Acetyldihydrolipoamide + Coenzyme A <-> Acetyl-CoA + dihydrolipoamide  (cytosol)
   Genes: g.23271.CDS.1797

22. pyruvate dehydrogenase (dihydrolipoamide dehydrogenase)
   dihydrolipoamide + Nicotinamide adenine dinucleotide -> proton + lipoamide + Nicotinamide adenine dinucleotide - reduced  (cytosol)
   Genes: ((g.23271.CDS.1329)) or ((g.23271.CDS.1329)) or ((g.23271.CDS.124))

23. pyruvate dehydrogenase (lipoamide), EC 1.2.4.1
   proton + lipoamide + pyruvate -> S-Acetyldihydrolipoamide + carbon dioxide  (cytosol)

24. alcohol dehydrogenase (ethanol), EC 1.1.1.1, 1.1.1.71
   ethanol + Nicotinamide adenine dinucleotide <-> acetaldehyde + proton + Nicotinamide adenine dinucleotide - reduced  (cytosol)
   Genes: ((g.23271.CDS.4120 or g.23271.CDS.1885 or g.23271.CDS.2015 or g.23271.CDS.4688 or g.23271.CDS.3092 or g.23271.CDS.3061 or g.23271.CDS.3409)) or ((g.23271.CDS.3061 or g.23271.CDS.3409 or g.23271.CDS.3092 or g.23271.CDS.4688 or g.23271.CDS.1885 or g.23271.CDS.2015 or g.23271.CDS.4120))

25. Thiamin diphosphate carboxylase
   acetaldehyde + Thiamine diphosphate <-> Hydroxy ethyl Thiamin diphosphate  (cytosol)
   Genes: ((g.23271.CDS.2053)) or ((g.23271.CDS.2053))

26. 6-phospho-beta-glucosidase
   6-Phospho-beta-D-glucosyl-(1,4)-D-glucose + Water -> D-Glucose 6-phosphate + D-glucose  (cytosol)
   Genes: ((g.23271.CDS.1955 or g.23271.CDS.2371)) or ((g.23271.CDS.2371 or g.23271.CDS.1955))

27. aldose 1-epimerase (glucose), reversible
   beta D-glucose <-> D-glucose  (cytosol)
   Genes: ((g.23271.CDS.1393)) or ((g.23271.CDS.1545))

28. Hexokinase (D-Glucose:ATP), EC 2.7.1.1, 2.7.1.2
   ATP + D-glucose -> ADP + D-Glucose 6-phosphate + proton  (cytosol)
   Genes: 1006003.3.peg.2576 or 1006003.3.peg.408

29. Enolase, EC 4.2.1.11
   D-Glycerate 2-phosphate <-> Water + Phosphoenolpyruvate  (cytosol)
   Genes: 1006003.3.peg.3378

30. Pyruvate Kinase, EC 2.7.1.40
   ADP + proton + Phosphoenolpyruvate -> ATP + pyruvate  (cytosol)
   Genes: g.23271.CDS.467 or g.23271.CDS.4724

31. L-Lactate Dehydrogenase, EC 1.1.1.27
   (S)-lactate + Nicotinamide adenine dinucleotide <-> proton + Nicotinamide adenine dinucleotide - reduced + pyruvate  (cytosol)
   Genes: ((g.23271.CDS.1462)) or ((g.23271.CDS.1462))

32. phosphoenolpyruvate synthase, EC 2.7.9.2
   ATP + Water + pyruvate -> AMP + 2 proton + Phosphoenolpyruvate + hydrogenphosphate  (cytosol)
   Genes: g.23271.CDS.663

33. fructose-1-phosphate kinase, EC 2.7.1.56
   ATP + D-Fructose 1-phosphate -> ADP + D-Fructose 1,6-bisphosphate + proton  (cytosol)
   Genes: 1006003.3.peg.3192

34. Glucose-1-phosphatase, irreversible
   D-Glucose 1-phosphate + Water -> D-glucose + hydrogenphosphate  (cytosol)
   Genes: g.23271.CDS.339

35. glucose-1-phosphate adenylyltransferase, EC 2.7.7.27
   ATP + D-Glucose 1-phosphate + proton -> ADP alpha-D-glucoside(2-) + Diphosphate  (cytosol)
   Genes: g.23271.CDS.1768

36. ATPD-glucose 6-phosphotransferase
   ATP + beta D-glucose -> ADP + beta-D-glucose 6-phosphate + proton  (cytosol)
   Genes: g.23271.CDS.2213

37. Phosphoenolpyruvate Carboxykinase (GTP)
   GTP + Oxaloacetate -> carbon dioxide + GDP + Phosphoenolpyruvate  (cytosol)
   Genes: g.23271.CDS.1697

38. Phosphofructokinase, EC 2.7.1.11, 2.7.1.144, 2.7.1.56
   ATP + D-Tagatose 6-phosphate -> ADP + proton + D-Tagatose 1,6-biphosphate  (cytosol)
   Genes: ((g.23271.CDS.3272)) or ((g.23271.CDS.3870)) or ((g.23271.CDS.1260))